One subsystem of 16bestgem Ectocarpus sp7, a genome-scale metabolic model of Ectocarpus: 3 reactions and 13 genes.

reaction | equation | compartment | EC | gene rule | PMID
2-methylpropanoyl-CoA:enzyme-6-N-(dihydrolipoyl)lysine S-(2-methylpropanoyl)transferase | isobutanoyl-CoA + an [apo BCAA dehydrogenase E2 protein] N6-dihydrolipoyl-L-lysine <-> an [apo BCAA dehydrogenase E2 protein] N6-S-[2-methylpropanoyl]dihydrolipoyl-L-lysine + coenzyme A | cytosol | - | Ec_06_009000_1 and Ec_06_009000_3 and Ec_06_009000_2 | -
2-keto-isovalerate dehydrogenase (lipoamide) | 3-methyl-2-oxobutanoate + a [BCAA dehydrogenase E2 protein] N6-lipoyl-L-lysine + H+ <-> an [apo BCAA dehydrogenase E2 protein] N6-S-[2-methylpropanoyl]dihydrolipoyl-L-lysine + CO2 | cytosol | - | (Ec_06_009010_1) or (Ec_23_003060_1) or (Ec_20_001560_1) or (Ec_10_006360_1) | -
RXN-7719 | an [apo BCAA dehydrogenase E2 protein] N6-dihydrolipoyl-L-lysine + NAD+ <-> a [BCAA dehydrogenase E2 protein] N6-lipoyl-L-lysine + NADH + H+ | cytosol | - | (Ec_25_000020_1) or (Ec_27_004160_1) or (Ec_12_001840_3 and Ec_12_001840_2 and Ec_12_001840_1) or (Ec_25_002380_1) | -

Genes: Ec_06_009010_1, Ec_23_003060_1, Ec_20_001560_1, Ec_10_006360_1, Ec_06_009000_1, Ec_06_009000_3, Ec_06_009000_2, Ec_25_000020_1, Ec_27_004160_1, Ec_12_001840_3, Ec_12_001840_2, Ec_12_001840_1, Ec_25_002380_1

Subsystem: 2-oxoisovalerate decarboxylation to isobutanoyl-CoA